RA9 (SystemsBioinformatics/pub-data): gallate degradation I
Organism: Pseudomonas putida KT2440
4 reactions and 5 genes.

reaction | equation | compartment | EC | gene rule | PMID
gallate dioxygenase | gallate + oxygen => (1E)-4-oxobut-1-ene-1,2,4-tricarboxylate + 2 H+ | system | 1.13.11.57 | PP_2518 | -
4-oxalomesaconate tautomerase | (1E)-4-oxobut-1-ene-1,2,4-tricarboxylate <=> (1E,3E)-4-hydroxybuta-1,3-diene-1,2,4-tricarboxylate | system | 5.3.2.8 | PP_2055 or PP_2513 | -
4-oxalmesaconate hydratase;4-carboxy-2-hydroxymuconate hydratase;4-oxalomesaconate hydratase | 2-hydroxy-4-oxobutane-1,2,4-tricarboxylate <=> (1E,3E)-4-hydroxybuta-1,3-diene-1,2,4-tricarboxylate + H2O | system | 4.2.1.83 | PP_2515 | -
4-carboxy-4-hydroxy-2-oxoadipate aldolase;4-oxalocitramalate aldolase | 2-hydroxy-4-oxobutane-1,2,4-tricarboxylate <=> oxaloacetate + pyruvate | system | 4.1.3.17 | PP_2514 | -